One subsystem of AGORA2 Enterococcus faecium E4389, a genome-scale metabolic model of Enterococcus faecium E4389, version 2.01: 4 reactions and 5 genes.

- L-cysteinylglycine + H2O => L-cysteine + Glycine in the cytosol. Alanyl Aminopeptidase (Cys-Gly) (EC 3.4.11.1, 3.4.11.2, 3.4.11.23, 3.4.13.-, 3.4.13.18), encoded by OM9_RS10460 or OM9_RS09935 or OM9_RS13565.
- ATP + L-cysteine + L-glutamate => ADP + gamma-L-Glutamyl-L-cysteine + H+ + phosphate in the cytosol. Gamma-Glutamylcysteine Synthetase (EC 6.3.2.2), encoded by OM9_RS11720.
- ATP + gamma-L-Glutamyl-L-cysteine + Glycine => ADP + Reduced glutathione + H+ + phosphate in the cytosol. Glutathione Synthetase (EC 6.3.2.3), encoded by OM9_RS11720.
- 2 Reduced glutathione + NADP+ <=> Oxidized glutathione + H+ + NADPH in the cytosol. glutathione disulfide reductase (EC 1.8.1.7), encoded by OM9_RS14925.

Genes: OM9_RS10460, OM9_RS09935, OM9_RS13565, OM9_RS11720, OM9_RS14925

Subsystem: Glutathione metabolism